De Novo Triacylglycerol Biosynthesis TG(a-21:0/i-22:0/i-20:0) (SMP0038702, PW039606)

Organism: Homo sapiens
Category: Metabolic

Summary:
A triglyceride (TG, triacylglycerol, TAG, or triacylglyceride) is an ester derived from glycerol and three fatty acids. Triglycerides are the main constituents of body fat in humans and other animals, as well as vegetable fat. They are also present in the blood to enable the bidirectional transference of adipose fat and blood glucose from the liver, and are a major component of human skin oils. (Wikipedia) De novo biosynthesis of triglycerides is also known as the phosphatidic acid pathway, and it is mainly associated with the liver and adipose tissue. All membrane-localized enzymes are coloured dark green in the image. First, dihydroxyacetone phosphate (or glycerone phosphate) from glycolysis is used by the cytosolic enzyme glycerol-3-phosphate dehydrogenase [NAD(+)] to synthesize sn-glycerol 3-phosphate. Second, the mitochondrial outer membrane enzyme glycerol-3-phosphate acyltransferase esterifies an acyl-group to the sn-1 position of sn-glycerol 3-phosphate to form 1-acyl-sn-glycerol 3-phosphate (lysophosphatidic acid or LPA). The next three steps are localized to the endoplasmic reticulum membrane. The enzyme 1-acyl-sn-glycerol-3-phosphate acyltransferase converts LPA into phosphatidic acid (1,2-diacyl-sn-glycerol 3-phosphate) by esterifying an acyl-group to the sn-2 position of the glycerol backbone. Next, magnesium-dependent phosphatidate phosphatase catalyzes the conversion of phosphatidic acid into diacylglycerol. Last, the enzyme diacylglycerol O-acyltransferase synthesizes triacylglycerol from diacylglycerol and a fatty acyl-CoA.

Reactions:
1. NADH + Dihydroxyacetone phosphate + Hydrogen Ion => NAD + Glycerol 3-phosphate; catalysed by Glycerol-3-phosphate dehydrogenase [NAD(+)], cytoplasmic (GPD1)
2. Anteisoheneicosanoyl-CoA + Glycerol 3-phosphate => Coenzyme A + LPA(a-21:0/0:0); catalysed by Glycerol-3-phosphate acyltransferase 1, mitochondrial (GPAM)
3. Isodocosanoyl-CoA + LPA(a-21:0/0:0) => Coenzyme A + PA(a-21:0/i-22:0); catalysed by 1-acyl-sn-glycerol-3-phosphate acyltransferase alpha (AGPAT1)
4. Water + PA(a-21:0/i-22:0) => DG(a-21:0/i-22:0/0:0) + Phosphate; catalysed by Phosphatidate phosphatase LPIN1 (LPIN1)
5. DG(a-21:0/i-22:0/0:0) + Isoeicosanoyl-CoA => Coenzyme A + TG(a-21:0/i-22:0/i-20:0); catalysed by Diacylglycerol O-acyltransferase 1 (DGAT1)

Linked pathways:
Glycolysis via Dihydroxyacetone phosphate

Proteins:
Glycerol-3-phosphate acyltransferase 1, mitochondrial (GPAM, Q9HCL2); Glycerol-3-phosphate dehydrogenase [NAD(+)], cytoplasmic (GPD1, P21695); 1-acyl-sn-glycerol-3-phosphate acyltransferase alpha (AGPAT1, Q99943); Diacylglycerol O-acyltransferase 1 (DGAT1, O75907); Phosphatidate phosphatase LPIN1 (LPIN1, Q14693)

Metabolites:
Anteisoheneicosanoyl-CoA; Coenzyme A; DG(a-21:0/i-22:0/0:0); Dihydroxyacetone phosphate; Glycerol 3-phosphate; Hydrogen Ion; Isodocosanoyl-CoA; Isoeicosanoyl-CoA; LPA(a-21:0/0:0); NAD; NADH; PA(a-21:0/i-22:0); Phosphate; TG(a-21:0/i-22:0/i-20:0); Water

References:
PMID 18238778, PMID 21873652, PMID 16214399, PMID 8944226, PMID 24549054, PMID 7772607, PMID 14702039, PMID 17974005